One subsystem of KBase model GCF_000007485.1, a genome-scale metabolic model of Tropheryma whipplei str. Twist: 4 reactions and 2 genes.
The model file names no subsystems; reactions are grouped by the subsystem or pathway that their identifiers have in BiGG, VMH, KEGG or MetaCyc, so a group may be only a fragment of its pathway.

1. 1-Deoxy-D-xylulose-5-phosphate pyruvate-lyase (carboxylating), EC 2.2.1.7
   Pyruvate + H+ + Glyceraldehyde3-phosphate => CO2 + 1-deoxy-D-xylulose5-phosphate  (cytosol)
   Genes: TWT_RS02770

2. ATP:4-methyl-5-(2-hydroxyethyl)-thiazole 2-phosphotransferase, EC 2.7.1.50
   ADP + H+ + 4-Methyl-5--2-phosphoethyl-thiazole => ATP + 4-Methyl-5--2-hydroxyethyl-thiazole  (cytosol)

3. Thiamin hydrolase, EC 3.5.99.2
   H+ + Toxopyrimidine + 4-Methyl-5--2-hydroxyethyl-thiazole => H2O + Thiamin  (cytosol)

4. ATP:thiamine diphosphotransferase, EC 2.7.6.2
   ATP + Thiamin <=> AMP + TPP + H+  (cytosol)
   Genes: TWT_RS00050

Subsystem: Thiamine metabolism